AGORA2 Cutibacterium acnes SK182: Unassigned
Organism: Cutibacterium acnes SK182
5 reactions and 22 genes.

- ATP + proton + Propionate → Propinol adenylate + Diphosphate in the cytosol. Propanoate:CoA ligase (AMP-forming) irreversible, encoded by HMPREF9205_RS11925 or HMPREF9205_RS08550 or HMPREF9205_RS08555.
- Propinol adenylate + Coenzyme A ⇌ AMP + proton + Propanoyl-CoA in the cytosol. Propinol Adenylate:Coa Ligase (AMP-Forming) Ec:6.2.1.17 Ec:6.2.1.1, encoded by HMPREF9205_RS11925 or HMPREF9205_RS08550 or HMPREF9205_RS08555. MetaNetX MNXR5630.
- ATP + D-glycerate → 3-Phospho-D-glycerate + ADP + proton in the cytosol. ATP:(R)-Glycerate 3-Phosphotransferase Ec:2.7.1.31, encoded by (HMPREF9205_RS12490 or HMPREF9205_RS07020 or HMPREF9205_RS12005 or HMPREF9205_RS03135 or HMPREF9205_RS00380 or HMPREF9205_RS06675 or HMPREF9205_RS0110780 or HMPREF9205_RS08715 or HMPREF9205_RS12865 or HMPREF9205_RS0110770 or WP_073842130.1 or HMPREF9205_RS0110865 or HMPREF9205_RS08445 or HMPREF9205_RS06305 or HMPREF9205_RS02430 or HMPREF9205_RS02730) or (HMPREF9205_RS0110910 or WP_002520548.1). MetaNetX MNXR2756.
- Isocitrate + Nicotinamide adenine dinucleotide phosphate ⇌ oxalatosuccinate(3-) + proton + Nicotinamide adenine dinucleotide phosphate - reduced in the cytosol. Isocitrate:NADP+ Oxidoreductase (Decarboxylating) Ec:1.1.1.42, encoded by HMPREF9205_RS05760. KEGG R01899; MetaNetX MNXR105340.
- oxalatosuccinate(3-) + proton → 2-Oxoglutarate + Carbon dioxide in the cytosol. Oxalosuccinate:NADP+ Oxidoreductase (Decarboxylating) Ec:1.1.1.42, encoded by HMPREF9205_RS05760. KEGG R00268; MetaNetX MNXR105305.